Cardiolipin Biosynthesis CL(18:2(9Z,12Z)/22:6(4Z,7Z,10Z,13Z,16Z,19Z)/22:5(7Z,10Z,13Z,16Z,19Z)/20:5(5Z,8Z,11Z,14Z,17Z)) (SMP0218845)

Organism: Homo sapiens
Category: Metabolic

Description
Cardiolipin (CL) is an important component of the inner mitochondrial membrane where it constitutes about 20% of the total lipid composition. It is essential for the optimal function of numerous enzymes that are involved in mitochondrial energy metabolism (Wikipedia). Cardiolipin biosynthesis occurs mainly in the mitochondria, but there also exists an alternative synthesis route for CDP-diacylglycerol that takes place in the endoplasmic reticulum. This second route may supplement this pathway. All membrane-localized enzymes are coloured dark green in the image. First, dihydroxyacetone phosphate (or glycerone phosphate) from glycolysis is used by the cytosolic enzyme glycerol-3-phosphate dehydrogenase [NAD(+)] to synthesize sn-glycerol 3-phosphate. Second, the mitochondrial outer membrane enzyme glycerol-3-phosphate acyltransferase esterifies an acyl-group to the sn-1 position of sn-glycerol 3-phosphate to form 1-acyl-sn-glycerol 3-phosphate (lysophosphatidic acid or LPA). Third, the enzyme 1-acyl-sn-glycerol-3-phosphate acyltransferase converts LPA into phosphatidic acid (PA or 1,2-diacyl-sn-glycerol 3-phosphate) by esterifying an acyl-group to the sn-2 position of the glycerol backbone. PA is then transferred to the inner mitochondrial membrane to continue cardiolipin synthesis. Fourth, magnesium-dependent phosphatidate cytidylyltransferase catalyzes the conversion of PA into CDP-diacylglycerol. Fifth, CDP-diacylglycerol--glycerol-3-phosphate 3-phosphatidyltransferase synthesizes phosphatidylglycerophosphate (PGP). Sixth, phosphatidylglycerophosphatase and protein-tyrosine phosphatase dephosphorylates PGP to form phosphatidylglycerol (PG). Last, cardiolipin synthase catalyzes the synthesis of cardiolipin by transferring a phosphatidyl group from a second CDP-diacylglycerol to PG. It requires a divalent metal cation cofactor.

References
PMID 16678169, PMID 21173190, PMID 22409430, PMID 16460752, PMID 24549054, PMID 7772607, PMID 14702039, PMID 17974005